Model Exported from COBRA Toolbox (emilpaulitz/PCM): MetaCyc:L-ornithine biosynthesis I
Organism: Arabidopsis thaliana
5 reactions and 6 genes.

- H2O, water + N-Acetylornithine -> Acetate + L-Ornithine + H+, proton in the chloroplast. N2-acetyl-L-ornithine amidohydrolase (EC 3.5.1.14, 3.5.1.16), encoded by Potri.001G143200 or Potri.003G091100. Evidence and GPR from Uniprot or BRENDA
- alpha-Ketoglutarate, 2-Oxoglutarate + H+, proton + N-Acetylornithine <-> Glutamate + N-Acetyl-L-glutamate 5-semialdehyde in the chloroplast. N2-Acetyl-L-ornithine:2-oxoglutarate aminotransferase (EC 2.6.1.11), encoded by LOC109842833.
- [FA0705] CoA 2:0 [Acetyl coenzyme A] + Glutamate + H+, proton <-> CoA + N-Acetyl-L-glutamate in the chloroplast. acetyl-CoA:L-glutamate N-acetyltransferase (EC 2.3.1.1), encoded by AT2G37500 or NAGS2 or NAGS1.
- Adenosine 5-triphosphate + H+, proton + N-Acetyl-L-glutamate <-> Adenosine 5-diphosphate + N-Acetyl-L-glutamate 5-phosphate in the chloroplast. ATP:N-acetyl-L-glutamate 5-phosphotransferase (EC 2.7.2.8), no gene assigned.
- NADP+ + Orthophosphate + H+, proton + N-Acetyl-L-glutamate 5-semialdehyde <-> NADPH + N-Acetyl-L-glutamate 5-phosphate in the chloroplast. N-acetyl-L-glutamate-5-semialdehyde:NADP+ 5-oxidoreductase (phosphrylating) (EC 1.2.1.38), no gene assigned.